One subsystem of AGORA 1.03 Dysgonomonas gadei ATCC BAA-286, a genome-scale metabolic model of Dysgonomonas gadei ATCC BAA-286: 24 reactions and 15 genes.

1. dihydroxy-acid dehydratase (2,3-dihydroxy-3-methylbutanoate), EC 4.2.1.9
   (R)-2,3-Dihydroxy-3-methylbutanoate -> 3-methyl-2-oxobutanoate + H2O  (cytosol)
   Genes: 742766.3.peg.312

2. 3-methyl-2-oxobutanoate synthase
   3-Carboxy-3-hydroxy-4-methylpentanoate + CoA + H+ <-> 3-methyl-2-oxobutanoate + Acetyl-CoA + H2O  (cytosol)
   Genes: 742766.3.peg.149

3. 2-oxoisovalerate dehydrogenase (acylating; 3-methyl-2-oxobutanoate), EC 1.2.1.25
   3-methyl-2-oxobutanoate + CoA + NAD+ -> CO2 + isobutyryl-CoA(4-) + NADH  (cytosol)

4. Valine Transaminase, EC 2.6.1.42, 2.6.1.6
   2-Oxoglutarate + L-valine <-> 3-methyl-2-oxobutanoate + L-glutamate(1-)  (cytosol)
   Genes: 742766.3.peg.1330

5. Isoleucine Transaminase, EC 2.6.1.42
   2-Oxoglutarate + L-isoleucine <-> 3-methyl-2-oxopentanoate + L-glutamate(1-)  (cytosol)
   Genes: 742766.3.peg.1330

6. 2-oxoisovalerate dehydrogenase (acylating; 3-methyl-2-oxopentanoate), EC 1.2.1, 1.2.1.25
   3-methyl-2-oxopentanoate + CoA + NAD+ -> 2-methylbutanoyl-CoA(4-) + CO2 + NADH  (cytosol)
   Genes: unknown gene

7. Leucine Transaminase, EC 2.6.1.42, 2.6.1.6, 2.6.1.67
   2-Oxoglutarate + L-leucine <-> 4-methyl-2-oxopentanoate + L-glutamate(1-)  (cytosol)
   Genes: 742766.3.peg.1330

8. 2-oxoisovalerate dehydrogenase (acylating; 4-methyl-2-oxopentaoate), EC 1.2.1, 1.2.1.25
   4-methyl-2-oxopentanoate + CoA + NAD+ <-> CO2 + Isovaleryl-CoA + NADH  (cytosol)
   Genes: unknown gene

9. citramalate synthase
   Acetyl-CoA + H2O + pyruvate -> (R)-2-Methylmalate + CoA + H+  (cytosol)
   Genes: 742766.3.peg.153

10. 3-isopropylmalate dehydrogenase (EC 1.1.1.85)
   3-Carboxy-2-hydroxy-4-methylpentanoate + NAD+ <-> 3-Carboxy-4-methyl-2-oxopentanoate + H+ + NADH  (cytosol)
   Genes: 742766.3.peg.155

11. 2-Oxo-4-methyl-3-carboxypentanoate decarboxylation, EC 1.1.1.85
   3-Carboxy-4-methyl-2-oxopentanoate + H+ -> 4-methyl-2-oxopentanoate + CO2  (cytosol)
   Genes: g.3127.peg.630

12. 3-isopropylmalate dehydratase, EC 4.2.1.33
   3-Carboxy-2-hydroxy-4-methylpentanoate <-> 2-Isopropylmaleate + H2O  (cytosol)
   Genes: 742766.3.peg.151 or 742766.3.peg.152

13. 2-isopropylmalate hydratase, EC 4.2.1.33
   2-Isopropylmaleate + H2O <-> 3-Carboxy-3-hydroxy-4-methylpentanoate  (cytosol)
   Genes: g.3127.peg.158 or g.3127.peg.862 or (g.3127.peg.862 and g.3127.peg.158)

14. ketol-acid reductoisomerase (2,3-dihydroxy-3-methylbutanoate), EC 1.1.1.383, 1.1.1.86
   (R)-2,3-Dihydroxy-3-methylbutanoate + NADP+ <-> (S)-2-Acetolactate + H+ + NADPH  (cytosol)
   Genes: 742766.3.peg.317

15. 2-Acetolactate pyruvate-lyase (carboxylating), EC 2.2.1.6
   (S)-2-Acetolactate + Thiamine diphosphate <-> Hydroxy ethyl Thiamin diphosphate + pyruvate  (cytosol)
   Genes: 742766.3.peg.314 or 742766.3.peg.315

16. (S)-2-Aceto-2-hydroxybutanoate pyruvate-lyase (carboxylating)
   2-Oxobutanoate + Hydroxy ethyl Thiamin diphosphate <-> (S)-2-Aceto-2-hydroxybutanoate + Thiamine diphosphate  (cytosol)
   Genes: 742766.3.peg.314 or 742766.3.peg.315

17. (S)-2-Aceto-2-hydroxybutanoate isomerase
   (S)-2-Aceto-2-hydroxybutanoate <-> (R)-3-Hydroxy-3-methyl-2-oxopentanoate  (cytosol)
   Genes: g.3127.peg.2260 or g.3127.peg.2260

18. (R)-2,3-Dihydroxy-3-methylpentanoate:NADP+ oxidoreductase
   (R)-2,3-Dihydroxy-3-methylpentanoate + NADP+ <-> (R)-3-Hydroxy-3-methyl-2-oxopentanoate + H+ + NADPH  (cytosol)
   Genes: g.3127.peg.2260 or g.3127.peg.2260

19. ketol-acid reductoisomerase (2-Acetolactate), EC 1.1.1.86
   (S)-2-Aceto-2-hydroxybutanoate + H+ + NADPH <-> (R)-2,3-Dihydroxy-3-methylpentanoate + NADP+  (cytosol)
   Genes: 742766.3.peg.317

20. Dihydroxy-acid dehydratase (2,3-dihydroxy-3-methylpentanoate), EC 4.2.1.9
   (R)-2,3-Dihydroxy-3-methylpentanoate -> 3-methyl-2-oxopentanoate + H2O  (cytosol)
   Genes: 742766.3.peg.312

21. pyruvatethiamin diphosphate acetaldehydetransferase
   H+ + pyruvate + Thiamine diphosphate -> CO2 + Hydroxy ethyl Thiamin diphosphate  (cytosol)
   Genes: 742766.3.peg.314 or 742766.3.peg.315

22. (S)-2-Acetolactate isomerase
   (S)-2-Acetolactate <-> 2-Oxo-3-hydroxyisovalerate  (cytosol)
   Genes: g.3127.peg.2260

23. ketol-acid reductoisomerase (2,3-dihydroxy-3-methylbutanoate)
   (R)-2,3-Dihydroxy-3-methylbutanoate + NADP+ <-> 2-Oxo-3-hydroxyisovalerate + H+ + NADPH  (cytosol)
   Genes: 742766.3.peg.317

24. Methylmalonyl Coenzyme A Decarboxylase, EC 4.1.1.41, 4.1.1.9
   H+ + (S)-methylmalonyl-CoA(5-) -> CO2 + Propanoyl-CoA  (cytosol)
   Genes: g.3127.peg.179

Subsystem: Valine, leucine, and isoleucine metabolism